AGORA 1.03 Olsenella profusa F019501: Cholesterol metabolism
Organism: Olsenella profusa F019501
3 reactions and 2 genes.

reaction | equation | compartment | EC | gene rule | PMID
DMATT: Dimethylallyltranstransferase | Dimethylallyl diphosphate + Isopentenyl diphosphate -> Geranyl diphosphate + Diphosphate | cytosol | 2.5.1.1 | unknown gene and g.207382.CDS.90 and unknown genes | -
GRTT: Geranyltranstransferase | Geranyl diphosphate + Isopentenyl diphosphate -> Farnesyl diphosphate + Diphosphate | cytosol | 2.5.1.10 | unknown genes and g.207382.CDS.90 | -
FRTT: Farnesyltranstransferase | Farnesyl diphosphate + Isopentenyl diphosphate -> 2-trans,6-trans,10-trans-geranylgeranyl diphosphate(3-) + Diphosphate | cytosol | 2.5.1.29 | g.207382.CDS.463 | -